One subsystem of SRR22360824_bin.17 (ParkinsonLab/Chicken_microbiome), a genome-scale metabolic model of an organism or community that the file does not name: 3 reactions and 2 genes.

reaction | equation | compartment | EC | gene rule | PMID
ATP:D-glycero-beta-D-manno-heptose 1-phosphate adenylyltransferase | ATP + D-Glycero-D-manno-heptose1-phosphate <-> PPi + ADP-D-glycero-D-manno-heptose | cytosol | 2.7.7.70 | k141_130168_12529_13977 | -
D-glycero-beta-D-manno-heptose-7-phosphate aldose-ketose-isomerase | Sedoheptulose7-phosphate <-> D-Glycero-D-manno-heptose7-phosphate | cytosol | 5.3.1.28 | k141_130168_14098_14598 | -
ATP:D-glycero-beta-D-manno-heptose 7-phosphate 1-phosphotransferase | ATP + D-Glycero-D-manno-heptose7-phosphate -> H+ + ADP + D-Glycero-D-manno-heptose1-7-bisphosphate | cytosol | 2.7.1.167 | k141_130168_12529_13977 | -

Subsystem: ADP-L-glycero-beta-D-manno-heptose biosynthesis